Stanieria-Cyanosphaera (paromita98/RECONSTRUCTION-OF-GENOME-SCALE-METABOLIC-MODEL): cyanide detoxification I
Organism: Stanieria cyanosphaera
3 reactions.

1. Cysteine hydrogen-sulfide-lyase (adding HCN) (rxn02041_c0), EC 4.4.1.9
   HCN + Cysteine <=> H+ + H2S + L-3-Cyanoalanine  (cytosol)

2. L-cysteine hydrogen-sulfide-lyase (adding HCN) (rxn02516_c0), EC 4.4.1.9
   L-Cysteine + HCN => H+ + H2S + L-3-Cyanoalanine  (cytosol)

3. Cysteine hydrogen-sulfide-lyase (adding HCN) (rxn15370_c0), EC 4.4.1.9
   HCN + D-Cysteine => H+ + H2S + L-3-Cyanoalanine  (cytosol)